Cardiolipin Biosynthesis CL(8:0/14:0/14:0/i-22:0) (SMP0674156)

Organism: Rattus norvegicus
Category: Metabolite Pathway / Metabolic
Propagated by homology from SMP0230158

Description:
Cardiolipin (CL) is an important component of the inner mitochondrial membrane where it constitutes about 20% of the total lipid composition. It is essential for the optimal function of numerous enzymes that are involved in mitochondrial energy metabolism (Wikipedia). Cardiolipin biosynthesis occurs mainly in the mitochondria, but there also exists an alternative synthesis route for CDP-diacylglycerol that takes place in the endoplasmic reticulum. This second route may supplement this pathway. All membrane-localized enzymes are coloured dark green in the image. First, dihydroxyacetone phosphate (or glycerone phosphate) from glycolysis is used by the cytosolic enzyme glycerol-3-phosphate dehydrogenase [NAD(+)] to synthesize sn-glycerol 3-phosphate. Second, the mitochondrial outer membrane enzyme glycerol-3-phosphate acyltransferase esterifies an acyl-group to the sn-1 position of sn-glycerol 3-phosphate to form 1-acyl-sn-glycerol 3-phosphate (lysophosphatidic acid or LPA). Third, the enzyme 1-acyl-sn-glycerol-3-phosphate acyltransferase converts LPA into phosphatidic acid (PA or 1,2-diacyl-sn-glycerol 3-phosphate) by esterifying an acyl-group to the sn-2 position of the glycerol backbone. PA is then transferred to the inner mitochondrial membrane to continue cardiolipin synthesis. Fourth, magnesium-dependent phosphatidate cytidylyltransferase catalyzes the conversion of PA into CDP-diacylglycerol. Fifth, CDP-diacylglycerol--glycerol-3-phosphate 3-phosphatidyltransferase synthesizes phosphatidylglycerophosphate (PGP). Sixth, phosphatidylglycerophosphatase and protein-tyrosine phosphatase dephosphorylates PGP to form phosphatidylglycerol (PG). Last, cardiolipin synthase catalyzes the synthesis of cardiolipin by transferring a phosphatidyl group from a second CDP-diacylglycerol to PG. It requires a divalent metal cation cofactor.

References:
PMID 15057822, PMID 22673903, PMID 15489334, PMID 15632090